One subsystem of Escherichia coli str. K-12 substr. MG1655 (HanhanXioyoge/ECOMAP), a genome-scale metabolic model of Escherichia coli str. K-12 substr. MG1655: 123 reactions and 50 genes (part 2 of 2).

reaction | equation | compartment | EC | gene rule | PMID
Fatty-acid-CoA thioesterase (octadecanoate) | H2O [cytosol] + Stearoyl-CoA (n-C18:0CoA) [cytosol] + 0.0032755 prot_pool pseudometabolite for unmeasured proteins [autoPACMEN] => CoA [cytosol] + H+ [cytosol] + Octadecanoate (n-C18:0) [cytosol] | several | 3.1.2.2 | tesB [b0452] | -
Undecaprenyl-diphosphatase (periplasm) | H2O [periplasm] + Undecaprenyl diphosphate [periplasm] + 5.78373e-05 prot_pool pseudometabolite for unmeasured proteins [autoPACMEN] => H+ [periplasm] + Phosphate [periplasm] + Undecaprenyl phosphate [periplasm] | several | - | bacA [b3057] or pgpB [b1278] or ybjG [b0841] | -
Fatty-acid-CoA ligase (octanoate transport via vectoral Co-A coupling) | ATP [cytosol] + CoA [cytosol] + H+ [periplasm] + Octanoate (n-C8:0) [periplasm] + 0.000162056 prot_pool pseudometabolite for unmeasured proteins [autoPACMEN] => AMP [cytosol] + H+ [cytosol] + Octanoyl-CoA (n-C8:0CoA) [cytosol] + Diphosphate [cytosol] | several | - | fadD [b1805] or fadK [b1701] | -
Fatty-acid-CoA thioesterase (octanoate) | H2O [cytosol] + Octanoyl-CoA (n-C8:0CoA) [cytosol] + 0.000330171 prot_pool pseudometabolite for unmeasured proteins [autoPACMEN] => CoA [cytosol] + H+ [cytosol] + Octanoate (n-C8:0) [cytosol] | several | - | tesB [b0452] | -
Fatty-acid-CoA ligase (hexanoate transport via vectoral Co-A coupling) | ATP [cytosol] + CoA [cytosol] + H+ [periplasm] + Hexanoate (n-C6:0) [periplasm] + 0.000162056 prot_pool pseudometabolite for unmeasured proteins [autoPACMEN] => AMP [cytosol] + H+ [cytosol] + Hexanoyl-CoA (n-C6:0CoA) [cytosol] + Diphosphate [cytosol] | several | - | fadD [b1805] or fadK [b1701] | -
Fatty-acid-CoA thioesterase (hexanoate) | H2O [cytosol] + Hexanoyl-CoA (n-C6:0CoA) [cytosol] + 0.000330171 prot_pool pseudometabolite for unmeasured proteins [autoPACMEN] => CoA [cytosol] + H+ [cytosol] + Hexanoate (n-C6:0) [cytosol] | several | - | tesB [b0452] | -
Fatty-acid-CoA ligase (decanoate transport via vectoral Co-A coupling) | ATP [cytosol] + CoA [cytosol] + Decanoate (n-C10:0) [periplasm] + H+ [periplasm] + 0.000162056 prot_pool pseudometabolite for unmeasured proteins [autoPACMEN] => AMP [cytosol] + Decanoyl-CoA (n-C10:0CoA) [cytosol] + H+ [cytosol] + Diphosphate [cytosol] | several | - | fadD [b1805] or fadK [b1701] | -
Fatty-acid-CoA thioesterase (decanoate) | Decanoyl-CoA (n-C10:0CoA) [cytosol] + H2O [cytosol] + 0.0032755 prot_pool pseudometabolite for unmeasured proteins [autoPACMEN] => CoA [cytosol] + Decanoate (n-C10:0) [cytosol] + H+ [cytosol] | several | 3.1.2.2 | tesB [b0452] | -
Fatty-acid-CoA ligase (dodecanoate transport via vectoral Co-A coupling) | ATP [cytosol] + CoA [cytosol] + Dodecanoate (n-C12:0) [periplasm] + H+ [periplasm] + 0.000162056 prot_pool pseudometabolite for unmeasured proteins [autoPACMEN] => AMP [cytosol] + Dodecanoyl-CoA (n-C12:0CoA) [cytosol] + H+ [cytosol] + Diphosphate [cytosol] | several | - | fadK [b1701] or fadD [b1805] | -
Fatty-acid-CoA thioesterase (dodecanoate) | Dodecanoyl-CoA (n-C12:0CoA) [cytosol] + H2O [cytosol] + 0.0032755 prot_pool pseudometabolite for unmeasured proteins [autoPACMEN] => CoA [cytosol] + Dodecanoate (n-C12:0) [cytosol] + H+ [cytosol] | several | 3.1.2.2 | tesB [b0452] | -
Fatty-acid-CoA ligase (tetradecanoate transport via vectoral Co-A coupling) | ATP [cytosol] + CoA [cytosol] + H+ [periplasm] + Tetradecanoate (n-C14:0) [periplasm] + 0.000162056 prot_pool pseudometabolite for unmeasured proteins [autoPACMEN] => AMP [cytosol] + H+ [cytosol] + Diphosphate [cytosol] + Tetradecanoyl-CoA (n-C14:0CoA) [cytosol] | several | - | fadK [b1701] or fadD [b1805] | -
Fatty-acid-CoA thioesterase (tetradecanoate) | H2O [cytosol] + Tetradecanoyl-CoA (n-C14:0CoA) [cytosol] + 0.0032755 prot_pool pseudometabolite for unmeasured proteins [autoPACMEN] => CoA [cytosol] + H+ [cytosol] + Tetradecanoate (n-C14:0) [cytosol] | several | 3.1.2.2 | tesB [b0452] | -
Fatty-acid-CoA ligase (octadecenoate transport via vectoral Co-A coupling) | ATP [cytosol] + CoA [cytosol] + H+ [periplasm] + Octadecenoate (n-C18:1) [periplasm] + 0.000162056 prot_pool pseudometabolite for unmeasured proteins [autoPACMEN] => AMP [cytosol] + H+ [cytosol] + Octadecenoyl-CoA (n-C18:1CoA) [cytosol] + Diphosphate [cytosol] | several | - | fadD [b1805] or fadK [b1701] | -
Fatty-acid-CoA thioesterase (octadecenoate) | H2O [cytosol] + Octadecenoyl-CoA (n-C18:1CoA) [cytosol] + 0.000330171 prot_pool pseudometabolite for unmeasured proteins [autoPACMEN] => CoA [cytosol] + H+ [cytosol] + Octadecenoate (n-C18:1) [cytosol] | several | - | tesB [b0452] | -
Fatty-acid-CoA ligase (tetradecenoate transport via vectoral Co-A coupling) | ATP [cytosol] + CoA [cytosol] + H+ [periplasm] + Tetradecenoate (n-C14:1) [periplasm] + 0.000162056 prot_pool pseudometabolite for unmeasured proteins [autoPACMEN] => AMP [cytosol] + H+ [cytosol] + Diphosphate [cytosol] + Tetradecenoyl-CoA (n-C14:1CoA) [cytosol] | several | - | fadK [b1701] or fadD [b1805] | -
Fatty-acid-CoA thioesterase (tetradecenoate) | H2O [cytosol] + Tetradecenoyl-CoA (n-C14:1CoA) [cytosol] + 0.000330171 prot_pool pseudometabolite for unmeasured proteins [autoPACMEN] => CoA [cytosol] + H+ [cytosol] + Tetradecenoate (n-C14:1) [cytosol] | several | - | tesB [b0452] | -
Fatty-acid-CoA ligase (hexadecenoate transport via vectoral Co-A coupling) | ATP [cytosol] + CoA [cytosol] + H+ [periplasm] + Hexadecenoate (n-C16:1) [periplasm] + 0.000162056 prot_pool pseudometabolite for unmeasured proteins [autoPACMEN] => AMP [cytosol] + H+ [cytosol] + Hexadecenoyl-CoA (n-C16:1CoA) [cytosol] + Diphosphate [cytosol] | several | - | fadD [b1805] or fadK [b1701] | -
Fatty-acid-CoA thioesterase (hexadecenoate) | H2O [cytosol] + Hexadecenoyl-CoA (n-C16:1CoA) [cytosol] + 0.000330171 prot_pool pseudometabolite for unmeasured proteins [autoPACMEN] => CoA [cytosol] + H+ [cytosol] + Hexadecenoate (n-C16:1) [cytosol] | several | - | tesB [b0452] | -
3-hydroxyacyl-[acyl-carrier-protein] dehydratase (n-C8:0) | (R)-3-Hydroxyoctanoyl-[acyl-carrier protein] [cytosol] + 0.00104333 prot_pool pseudometabolite for unmeasured proteins [autoPACMEN] => H2O [cytosol] + Trans-Oct-2-enoyl-[acyl-carrier protein] [cytosol] | several | 2.3.1.-, 2.3.1.85, 2.3.1.86, 4.2.1.58, 4.2.1.59, 4.2.1.61 | fabA [b0954] or fabZ [b0180] | -
Enoyl-[acyl-carrier-protein] reductase (NADPH) (n-C8:0) | H+ [cytosol] + NADPH [cytosol] + Trans-Oct-2-enoyl-[acyl-carrier protein] [cytosol] + 0.000287799 prot_pool pseudometabolite for unmeasured proteins [autoPACMEN] => NADP+ [cytosol] + Octanoyl-ACP (n-C8:0ACP) [cytosol] | several | 2.3.1.86 | fabI [b1288] | -
Enoyl-[acyl-carrier-protein] reductase (NADH) (n-C8:0) | H+ [cytosol] + NADH [cytosol] + Trans-Oct-2-enoyl-[acyl-carrier protein] [cytosol] + 0.000287799 prot_pool pseudometabolite for unmeasured proteins [autoPACMEN] => NAD+ [cytosol] + Octanoyl-ACP (n-C8:0ACP) [cytosol] | several | 2.3.1.- | fabI [b1288] | -
3-hydroxyacyl-[acyl-carrier-protein] dehydratase (n-C12:0) | (R)-3-Hydroxydodecanoyl-[acyl-carrier protein] [cytosol] + 0.00104333 prot_pool pseudometabolite for unmeasured proteins [autoPACMEN] => H2O [cytosol] + Trans-Dodec-2-enoyl-[acyl-carrier protein] [cytosol] | several | 2.3.1.-, 2.3.1.85, 2.3.1.86, 4.2.1.58, 4.2.1.59, 4.2.1.60, 4.2.1.61 | fabZ [b0180] or fabA [b0954] | -
Enoyl-[acyl-carrier-protein] reductase (NADPH) (n-C12:0) | H+ [cytosol] + NADPH [cytosol] + Trans-Dodec-2-enoyl-[acyl-carrier protein] [cytosol] + 0.000287799 prot_pool pseudometabolite for unmeasured proteins [autoPACMEN] => Dodecanoyl-ACP (n-C12:0ACP) [cytosol] + NADP+ [cytosol] | several | 2.3.1.86 | fabI [b1288] | -
Enoyl-[acyl-carrier-protein] reductase (NADH) (n-C12:0) | H+ [cytosol] + NADH [cytosol] + Trans-Dodec-2-enoyl-[acyl-carrier protein] [cytosol] + 0.000287799 prot_pool pseudometabolite for unmeasured proteins [autoPACMEN] => Dodecanoyl-ACP (n-C12:0ACP) [cytosol] + NAD+ [cytosol] | several | 2.3.1.- | fabI [b1288] | -
3-hydroxyacyl-[acyl-carrier-protein] dehydratase (n-C4:0) | (3R)-3-Hydroxyacyl-[acyl-carrier protein] [cytosol] + 9.7963e-05 prot_pool pseudometabolite for unmeasured proteins [autoPACMEN] => But-2-enoyl-[acyl-carrier protein] [cytosol] + H2O [cytosol] | several | 4.2.1.58 | fabA [b0954] or fabZ [b0180] | -
Enoyl-[acyl-carrier-protein] reductase (NADPH) (n-C4:0) | But-2-enoyl-[acyl-carrier protein] [cytosol] + H+ [cytosol] + NADPH [cytosol] + 0.000287799 prot_pool pseudometabolite for unmeasured proteins [autoPACMEN] => Butyryl-ACP (n-C4:0ACP) [cytosol] + NADP+ [cytosol] | several | 2.3.1.86 | fabI [b1288] | -
3-oxoacyl-[acyl-carrier-protein] synthase (n-C6:0) | Butyryl-ACP (n-C4:0ACP) [cytosol] + H+ [cytosol] + Malonyl-[acyl-carrier protein] [cytosol] + 0.000220071 prot_pool pseudometabolite for unmeasured proteins [autoPACMEN] => 3-Oxohexanoyl-[acyl-carrier protein] [cytosol] + Acyl carrier protein [cytosol] + CO2 [cytosol] | several | 2.3.1.86 | fabF [b1095] or fabB [b2323] | -
Enoyl-[acyl-carrier-protein] reductase (NADH) (n-C4:0) | But-2-enoyl-[acyl-carrier protein] [cytosol] + H+ [cytosol] + NADH [cytosol] + 0.000287799 prot_pool pseudometabolite for unmeasured proteins [autoPACMEN] => Butyryl-ACP (n-C4:0ACP) [cytosol] + NAD+ [cytosol] | several | 2.3.1.- | fabI [b1288] | -
3-oxoacyl-[acyl-carrier-protein] synthase (n-C12:1) | Cis-dec-3-enoyl-[acyl-carrier protein] (n-C10:1) [cytosol] + H+ [cytosol] + Malonyl-[acyl-carrier protein] [cytosol] + 0.0205349 prot_pool pseudometabolite for unmeasured proteins [autoPACMEN] => 3-oxo-cis-dodec-5-enoyl-[acyl-carrier protein] [cytosol] + Acyl carrier protein [cytosol] + CO2 [cytosol] | several | 2.3.1.41 | fabB [b2323] | -
3-oxoacyl-[acyl-carrier-protein] reductase (n-C12:1) | 3-oxo-cis-dodec-5-enoyl-[acyl-carrier protein] [cytosol] + H+ [cytosol] + NADPH [cytosol] + 0.000199829 prot_pool pseudometabolite for unmeasured proteins [autoPACMEN] => (R)-3-hydroxy-cis-dodec-5-enoyl-[acyl-carrier protein] [cytosol] + NADP+ [cytosol] | several | 1.1.1.100 | fabG [b1093] | -
3-hydroxyacyl-[acyl-carrier-protein] dehydratase (n-C12:1) | (R)-3-hydroxy-cis-dodec-5-enoyl-[acyl-carrier protein] [cytosol] + 9.7963e-05 prot_pool pseudometabolite for unmeasured proteins [autoPACMEN] => H2O [cytosol] + Trans-3-cis-5-dodecenoyl-[acyl-carrier protein] [cytosol] | several | 4.2.1.61 | fabA [b0954] or fabZ [b0180] | -
Enoyl-[acyl-carrier-protein] reductase (NADPH) (n-C12:1) | H+ [cytosol] + NADPH [cytosol] + Trans-3-cis-5-dodecenoyl-[acyl-carrier protein] [cytosol] + 0.00122207 prot_pool pseudometabolite for unmeasured proteins [autoPACMEN] => Cis-dodec-5-enoyl-[acyl-carrier protein] (n-C12:1) [cytosol] + NADP+ [cytosol] | several | 1.3.1.10 | fabI [b1288] | -
3-oxoacyl-[acyl-carrier-protein] synthase (n-C14:1) | Cis-dodec-5-enoyl-[acyl-carrier protein] (n-C12:1) [cytosol] + H+ [cytosol] + Malonyl-[acyl-carrier protein] [cytosol] + 0.0205349 prot_pool pseudometabolite for unmeasured proteins [autoPACMEN] => 3-oxo-cis-myristol-7-eoyl-[acyl-carrier protein] [cytosol] + Acyl carrier protein [cytosol] + CO2 [cytosol] | several | 2.3.1.41 | fabB [b2323] | -
3-oxoacyl-[acyl-carrier-protein] reductase (n-C14:1) | 3-oxo-cis-myristol-7-eoyl-[acyl-carrier protein] [cytosol] + H+ [cytosol] + NADPH [cytosol] + 0.000199829 prot_pool pseudometabolite for unmeasured proteins [autoPACMEN] => (R)-3-hydroxy-cis-myristol-7-eoyl-[acyl-carrier protein] [cytosol] + NADP+ [cytosol] | several | 1.1.1.100 | fabG [b1093] | -
3-hydroxyacyl-[acyl-carrier-protein] dehydratase (n-C14:1) | (R)-3-hydroxy-cis-myristol-7-eoyl-[acyl-carrier protein] [cytosol] + 9.7963e-05 prot_pool pseudometabolite for unmeasured proteins [autoPACMEN] => H2O [cytosol] + Trans-3-cis-7-myristoleoyl-[acyl-carrier protein] [cytosol] | several | 4.2.1.61 | fabA [b0954] or fabZ [b0180] | -
Enoyl-[acyl-carrier-protein] reductase (NADPH) (n-C14:1) | H+ [cytosol] + NADPH [cytosol] + Trans-3-cis-7-myristoleoyl-[acyl-carrier protein] [cytosol] + 0.00122207 prot_pool pseudometabolite for unmeasured proteins [autoPACMEN] => NADP+ [cytosol] + Cis-tetradec-7-enoyl-[acyl-carrier protein] (n-C14:1) [cytosol] | several | 1.3.1.10 | fabI [b1288] | -
Enoyl-[acyl-carrier-protein] reductase (NADH) (n-C14:1) | H+ [cytosol] + NADH [cytosol] + Trans-3-cis-7-myristoleoyl-[acyl-carrier protein] [cytosol] + 0.00211092 prot_pool pseudometabolite for unmeasured proteins [autoPACMEN] => NAD+ [cytosol] + Cis-tetradec-7-enoyl-[acyl-carrier protein] (n-C14:1) [cytosol] | several | 1.3.1.9 | fabI [b1288] | -
Enoyl-[acyl-carrier-protein] reductase (NADH) (n-C12:1) | H+ [cytosol] + NADH [cytosol] + Trans-3-cis-5-dodecenoyl-[acyl-carrier protein] [cytosol] + 0.00211092 prot_pool pseudometabolite for unmeasured proteins [autoPACMEN] => Cis-dodec-5-enoyl-[acyl-carrier protein] (n-C12:1) [cytosol] + NAD+ [cytosol] | several | 1.3.1.9 | fabI [b1288] | -
3-hydroxyacyl-[acyl-carrier-protein] dehydratase (n-C6:0) | (R)-3-Hydroxyhexanoyl-[acyl-carrier protein] [cytosol] + 0.00104333 prot_pool pseudometabolite for unmeasured proteins [autoPACMEN] => H2O [cytosol] + Trans-Hex-2-enoyl-[acyl-carrier protein] [cytosol] | several | 2.3.1.-, 2.3.1.85, 2.3.1.86, 4.2.1.58, 4.2.1.59 | fabA [b0954] or fabZ [b0180] | -
Enoyl-[acyl-carrier-protein] reductase (NADPH) (n-C6:0) | H+ [cytosol] + NADPH [cytosol] + Trans-Hex-2-enoyl-[acyl-carrier protein] [cytosol] + 0.000287799 prot_pool pseudometabolite for unmeasured proteins [autoPACMEN] => Hexanoyl-ACP (n-C6:0ACP) [cytosol] + NADP+ [cytosol] | several | 2.3.1.86 | fabI [b1288] | -
3-oxoacyl-[acyl-carrier-protein] synthase (n-C8:0) | H+ [cytosol] + Hexanoyl-ACP (n-C6:0ACP) [cytosol] + Malonyl-[acyl-carrier protein] [cytosol] + 0.000220071 prot_pool pseudometabolite for unmeasured proteins [autoPACMEN] => 3-Oxooctanoyl-[acyl-carrier protein] [cytosol] + Acyl carrier protein [cytosol] + CO2 [cytosol] | several | 2.3.1.86 | fabB [b2323] or fabF [b1095] | -
Enoyl-[acyl-carrier-protein] reductase (NADH) (n-C6:0) | H+ [cytosol] + NADH [cytosol] + Trans-Hex-2-enoyl-[acyl-carrier protein] [cytosol] + 0.000287799 prot_pool pseudometabolite for unmeasured proteins [autoPACMEN] => Hexanoyl-ACP (n-C6:0ACP) [cytosol] + NAD+ [cytosol] | several | 2.3.1.- | fabI [b1288] | -
3-hydroxyacyl-[acyl-carrier-protein] dehydratase (n-C10:0) | (R)-3-Hydroxydecanoyl-[acyl-carrier protein] [cytosol] + 0.00104333 prot_pool pseudometabolite for unmeasured proteins [autoPACMEN] => H2O [cytosol] + Trans-Dec-2-enoyl-[acyl-carrier protein] [cytosol] | several | 2.3.1.-, 2.3.1.85, 2.3.1.86, 4.2.1.58, 4.2.1.59, 4.2.1.60, 4.2.1.61 | fabA [b0954] or fabZ [b0180] | -
Enoyl-[acyl-carrier-protein] reductase (NADPH) (n-C10:0) | H+ [cytosol] + NADPH [cytosol] + Trans-Dec-2-enoyl-[acyl-carrier protein] [cytosol] + 0.000287799 prot_pool pseudometabolite for unmeasured proteins [autoPACMEN] => Decanoyl-ACP (n-C10:0ACP) [cytosol] + NADP+ [cytosol] | several | 2.3.1.86 | fabI [b1288] | -
Enoyl-[acyl-carrier-protein] reductase (NADH) (n-C10:0) | H+ [cytosol] + NADH [cytosol] + Trans-Dec-2-enoyl-[acyl-carrier protein] [cytosol] + 0.000287799 prot_pool pseudometabolite for unmeasured proteins [autoPACMEN] => Decanoyl-ACP (n-C10:0ACP) [cytosol] + NAD+ [cytosol] | several | 2.3.1.- | fabI [b1288] | -
3-hydroxyacyl-[acyl-carrier-protein] dehydratase (n-C14:0) | (R)-3-Hydroxytetradecanoyl-[acyl-carrier protein] [cytosol] + 0.00104333 prot_pool pseudometabolite for unmeasured proteins [autoPACMEN] => H2O [cytosol] + Trans-Tetradec-2-enoyl-[acyl-carrier protein] [cytosol] | several | 2.3.1.-, 2.3.1.85, 2.3.1.86, 4.2.1.59, 4.2.1.61 | fabA [b0954] or fabZ [b0180] | -
Enoyl-[acyl-carrier-protein] reductase (NADH) (n-C14:0) | H+ [cytosol] + NADH [cytosol] + Trans-Tetradec-2-enoyl-[acyl-carrier protein] [cytosol] + 0.000287799 prot_pool pseudometabolite for unmeasured proteins [autoPACMEN] => Myristoyl-ACP (n-C14:0ACP) [cytosol] + NAD+ [cytosol] | several | 2.3.1.- | fabI [b1288] | -
Enoyl-[acyl-carrier-protein] reductase (NADPH) (n-C14:0) | H+ [cytosol] + NADPH [cytosol] + Trans-Tetradec-2-enoyl-[acyl-carrier protein] [cytosol] + 0.000287799 prot_pool pseudometabolite for unmeasured proteins [autoPACMEN] => Myristoyl-ACP (n-C14:0ACP) [cytosol] + NADP+ [cytosol] | several | 2.3.1.86 | fabI [b1288] | -
3-hydroxyacyl-[acyl-carrier-protein] dehydratase (n-C16:0) | R-3-hydroxypalmitoyl-[acyl-carrier protein] [cytosol] + 0.00104333 prot_pool pseudometabolite for unmeasured proteins [autoPACMEN] => H2O [cytosol] + Trans-Hexadec-2-enoyl-[acyl-carrier protein] [cytosol] | several | 2.3.1.-, 2.3.1.85, 2.3.1.86, 4.2.1.59, 4.2.1.61 | fabA [b0954] or fabZ [b0180] | -
Enoyl-[acyl-carrier-protein] reductase (NADPH) (n-C16:0) | H+ [cytosol] + NADPH [cytosol] + Trans-Hexadec-2-enoyl-[acyl-carrier protein] [cytosol] + 0.00122207 prot_pool pseudometabolite for unmeasured proteins [autoPACMEN] => NADP+ [cytosol] + Palmitoyl-ACP (n-C16:0ACP) [cytosol] | several | 1.3.1.10 | fabI [b1288] | -
Enoyl-[acyl-carrier-protein] reductase (NADH) (n-C16:0) | H+ [cytosol] + NADH [cytosol] + Trans-Hexadec-2-enoyl-[acyl-carrier protein] [cytosol] + 0.00211092 prot_pool pseudometabolite for unmeasured proteins [autoPACMEN] => NAD+ [cytosol] + Palmitoyl-ACP (n-C16:0ACP) [cytosol] | several | 1.3.1.9 | fabI [b1288] | -
3-hydroxyacyl-[acyl-carrier-protein] dehydratase (n-C18:0) | (R)-3-Hydroxyoctadecanoyl-[acyl-carrier protein] [cytosol] + 9.7963e-05 prot_pool pseudometabolite for unmeasured proteins [autoPACMEN] => H2O [cytosol] + Trans-octadec-2-enoyl-[acyl-carrier protein] [cytosol] | several | 2.3.1.-, 4.2.1.-, 4.2.1.61 | fabA [b0954] or fabZ [b0180] | -
Enoyl-[acyl-carrier-protein] reductase (NADH) (n-C18:0) | H+ [cytosol] + NADH [cytosol] + Trans-octadec-2-enoyl-[acyl-carrier protein] [cytosol] + 0.00211092 prot_pool pseudometabolite for unmeasured proteins [autoPACMEN] => NAD+ [cytosol] + Octadecanoyl-ACP (n-C18:0ACP) [cytosol] | several | 1.3.1.9 | fabI [b1288] | -
Enoyl-[acyl-carrier-protein] reductase (NADPH) (n-C18:0) | H+ [cytosol] + NADPH [cytosol] + Trans-octadec-2-enoyl-[acyl-carrier protein] [cytosol] + 0.00122207 prot_pool pseudometabolite for unmeasured proteins [autoPACMEN] => NADP+ [cytosol] + Octadecanoyl-ACP (n-C18:0ACP) [cytosol] | several | 1.3.1.10 | fabI [b1288] | -
5-keto-4-deoxyuronate isomerase | 4-Deoxy-L-threo-5-hexosulose uronate [cytosol] + 0.000481469 prot_pool pseudometabolite for unmeasured proteins [autoPACMEN] => 2,5-Diketo-3-deoxy-D-gluconate [cytosol] | several | - | kduI [b2843] | -
?-D-xyloside xylohydrolase | H2O [cytosol] + Isoprimeverose [cytosol] + 0.00136462 prot_pool pseudometabolite for unmeasured proteins [autoPACMEN] => D-Glucose [cytosol] + D-Xylose [cytosol] | several | - | yicI [b3656] | -
GDP-4-oxo-L-fucose reductase | GDP-4-oxo-L-fucose [cytosol] + H+ [cytosol] + NADPH [cytosol] + 0.0267709 prot_pool pseudometabolite for unmeasured proteins [autoPACMEN] => GDP-L-fucose [cytosol] + NADP+ [cytosol] | several | 1.1.1.271 | fcl [b2052] | -
GDP-D-mannose dehydratase | GDP-D-mannose [cytosol] + 0.0054122 prot_pool pseudometabolite for unmeasured proteins [autoPACMEN] => GDP-4-dehydro-6-deoxy-D-mannose [cytosol] + H2O [cytosol] | several | 4.2.1.47 | gmd [b2053] | -
GDP-4-dehydro-6-deoxy-D-mannose epimerase | GDP-4-dehydro-6-deoxy-D-mannose [cytosol] + 0.000186646 prot_pool pseudometabolite for unmeasured proteins [autoPACMEN] => GDP-4-oxo-L-fucose [cytosol] | several | 5 | fcl [b2052] | -
Mannose-1-phosphate guanylyltransferase (GDP) | GDP [cytosol] + H+ [cytosol] + D-Mannose 1-phosphate [cytosol] + 0.000136898 prot_pool pseudometabolite for unmeasured proteins [autoPACMEN] => GDP-D-mannose [cytosol] + Phosphate [cytosol] | several | 2.7.7.22 | cpsB [b2049] | -
GDP-mannose mannosyl hydrolase | GDP-D-mannose [cytosol] + H2O [cytosol] + 9.43707e-05 prot_pool pseudometabolite for unmeasured proteins [autoPACMEN] => GDP [cytosol] + H+ [cytosol] + D-Mannose [cytosol] | several | - | gmm [b2051] | -
GDP-mannose phyrophosphatase | GDP-D-mannose [cytosol] + H2O [cytosol] + 0.000112318 prot_pool pseudometabolite for unmeasured proteins [autoPACMEN] => GMP [cytosol] + 2 H+ [cytosol] + D-Mannose 1-phosphate [cytosol] | several | 3.6.1.-, 3.6.1.21 | nudK [b2467] | -

Subsystem: Cell Envelope Biosynthesis